Lysine degradation - Corynebacterium pseudotuberculosis I19
KEGG pathway cpx00310
Organism: Corynebacterium pseudotuberculosis I19 (Prokaryotes > Bacteria > Actinomycetota > Corynebacterium)
Genes are placed on KEGG's reference pathway by orthology. The organism may not use every step.
Class: Metabolism > Amino acid metabolism

Reactions
- 5-Oxopentanoate <=> Glutarate. 5-Oxopentanoate + NAD+ + H2O <=> Glutarate + NADH + H+ (R02401, EC 1.2.1.20). Catalysed by succinate-semialdehyde dehydrogenase / glutarate-semialdehyde dehydrogenase: CPI19_08300, CPI19_09785.
- Enzyme N6-(dihydrolipoyl)lysine => Enzyme N6-(lipoyl)lysine. Enzyme N6-(dihydrolipoyl)lysine + NAD+ <=> Enzyme N6-(lipoyl)lysine + NADH + H+ (R07618, EC 1.8.1.4). Catalysed by dihydrolipoyl dehydrogenase: lpdA (CPI19_01235).
